Path2Models BMID000000141239: Biotin metabolism
Organism: Clostridium beijerinckii (strain ATCC 51743 / NCIMB 8052)
11 reactions and 11 genes.
The model assigns no subsystems; reactions are grouped by the KEGG pathway of their KEGG reaction, so a group may be only a fragment of its pathway. Arrows are two-way because the pipeline did not curate directions.

1. Biotinyl-5'-AMP:apo-[carboxylase] ligase (AMP-forming), EC 6.3.4.10, 6.3.4.11, 6.3.4.15, 6.3.4.9
   H(+) + AMP + Holo-[carboxylase] ⇌ biotinyl-5'-AMP + Apo-[carboxylase]  (intracellular)
   Genes: Cbei_1015

2. biotin:CoA ligase (AMP-forming), EC 6.2.1.11, 6.3.4.10, 6.3.4.11, 6.3.4.15, 6.3.4.9
   H(+) + ATP + biotin ⇌ diphosphate(3-) + biotinyl-5'-AMP  (intracellular)
   Genes: Cbei_1015

3. dethiobiotin:sulfur sulfurtransferase, EC 2.8.1.6
   2 H(+) + dethiobiotin(1-) + 2 S-adenosyl-L-methionine + 2 e(-) + a sulfur acceptor ⇌ biotin + 2 5'-deoxyadenosine + 2 L-methionine zwitterion  (intracellular)
   Genes: Cbei_0301 or Cbei_1914

4. 3-hydroxyglutaryl-[acp]-methyl-ester:NADP+ oxidoreductase, EC 1.1.1.100
   H(+) + NADPH + 3-Ketoglutaryl-[acp] methyl ester ⇌ NADP(+) + 3-Hydroxyglutaryl-[acp] methyl ester  (intracellular)
   Genes: Cbei_1071 or Cbei_2398 or Cbei_3904

5. 3-hydroxyglutaryl-[acp]-methyl-ester hydro-lyase, EC 4.2.1.59
   H2O + Enoylglutaryl-[acp] methyl ester ⇌ 3-Hydroxyglutaryl-[acp] methyl ester  (intracellular)
   Genes: Cbei_1074

6. 3-hydroxypimeloyl-[acp]-methyl-ester:NADP+ oxidoreductase, EC 1.1.1.100
   H(+) + NADPH + 3-Ketopimeloyl-[acp] methyl ester ⇌ NADP(+) + 3-Hydroxypimeloyl-[acp] methyl ester  (intracellular)
   Genes: Cbei_1071 or Cbei_2398 or Cbei_3904

7. 3-hydroxypimeloyl-[acp]-methyl-ester hydro-lyase, EC 4.2.1.59
   H2O + Enoylpimeloyl-[acp] methyl ester ⇌ 3-Hydroxypimeloyl-[acp] methyl ester  (intracellular)
   Genes: Cbei_1074

8. S-Adenosyl-L-methionine:8-amino-7-oxononanoate aminotransferase, EC 2.6.1.62
   8-amino-7-oxononanoic acid zwitterion + S-adenosyl-L-methionine ⇌ 7,8-diaminononanoate cation + S-adenosyl-4-methylthio-2-oxobutanoate  (intracellular)
   Genes: MetaCyc_GHL5_4449_MONOMER

9. 7,8-Diaminononanoate:carbon-dioxide cyclo-ligase, EC 6.3.3.3
   3 H(+) + dethiobiotin(1-) + ADP + phosphate ⇌ 7,8-diaminononanoate cation + CO(2) + ATP  (intracellular)
   Genes: MetaCyc_GHL5_1344_MONOMER

10. glutaryl-[acp]-methyl-ester:malonyl-[acyl-carrier protein] C-acyltransferase (decarboxylating), EC 2.3.1.179, 2.3.1.41
   CO(2) + holo-[acyl-carrier protein] + 3-Ketopimeloyl-[acp] methyl ester ⇌ carboxyacetyl-[acyl-carrier protein] + Glutaryl-[acp] methyl ester  (intracellular)
   Genes: Cbei_1072 or Cbei_3989

11. malonyl-[acyl-carrier protein]-methyl-ester:malonyl-[acyl-carrier protein] C-acyltransferase, EC 2.3.1.179, 2.3.1.41
   CO(2) + holo-[acyl-carrier protein] + 3-Ketoglutaryl-[acp] methyl ester ⇌ carboxyacetyl-[acyl-carrier protein] + Malonyl-[acp] methyl ester  (intracellular)
   Genes: Cbei_1072 or Cbei_3989